allOutput (diCenzo-GC/S_meliloti_pSymA_swapping): Reactions with no subsystem (part 3 of 3)
Organism: an organism or community that the file does not name
453 reactions and 366 genes.

- H+ + NADPH + 7-methyl-trans-oct-2-enoyl-ACP -> NADP + 7-methyl-octanoyl-ACP in the cytosol. 7-methyl-trans-oct-2-enoyl-ACP:NADP+ oxidoreductase (A-specific) (EC 1.3.1.0), encoded by smb20493.
- H+ + NADH + 7-methyl-trans-oct-2-enoyl-ACP -> NAD + 7-methyl-octanoyl-ACP in the cytosol. 7-methyl-trans-oct-2-enoyl-ACP:NAD+ oxidoreductase (A-specific) (EC 1.3.1.0), encoded by smc00005 or smc00326.
- H+ + Malonyl-acyl-carrierprotein- + isobutyryl-ACP -> CO2 + ACP + 4-methyl-3-oxo-pentanoyl-ACP in the cytosol. 2-methylpropionyl-ACP:malonyl-[acyl-carrier-protein] C-acyltransferase (decarboxylating) (EC 2.3.1.0), encoded by (smc01785 and (smc00574 or smc04273 or smc04275)) or smc00327.
- H+ + NADPH + 4-methyl-3-oxo-pentanoyl-ACP <-> NADP + 4-methyl-3-hydroxy-pentanoyl-ACP in the cytosol. 4-methyl-3-oxo-pentanoyl-ACP:NADP+ oxidoreductase (EC 1.1.1.0), encoded by smc02522 or smc00778 or smc00264 or smb20871 or sma1629 or sma1398 or smc02037 or smc00372 or smc01157 or smc00136 or smc01571 or sma2019 or smc00572 or smc04391 or smc02041 or smb21474 or sma2165 or sma1367 or smb20210 or smc01991 or sma1629 or smc00268 or smc00880.
- 4-methyl-3-hydroxy-pentanoyl-ACP <-> H2O + 4-methyl-trans-pent-2-enoyl-ACP in the cytosol. 4-methyl-3-hydroxy-pentanoyl-ACP hydro-lyase (EC 4.2.1.0), encoded by smc02092 or smc04277.
- H+ + NADPH + 4-methyl-trans-pent-2-enoyl-ACP -> NADP + 4-methyl-pentanoyl-ACP in the cytosol. 4-methyl-trans-pent-2-enoyl-ACP:NADP+ oxidoreductase (A-specific) (EC 1.3.1.0), encoded by smb20493.
- H+ + NADH + 4-methyl-trans-pent-2-enoyl-ACP -> NAD + 4-methyl-pentanoyl-ACP in the cytosol. 4-methyl-trans-pent-2-enoyl-ACP:NAD+ oxidoreductase (A-specific) (EC 1.3.1.0), encoded by smc00005 or smc00326.
- H+ + NADPH + 5-methyl-3-oxo-hexanoyl-ACP <-> NADP + 5-methyl-3-hydroxy-hexanoyl-ACP in the cytosol. 5-methyl-3-oxo-hexanoyl-ACP:NADP+ oxidoreductase (EC 1.1.1.0), encoded by smc02522 or smc00778 or smc00264 or smb20871 or sma1629 or sma1398 or smc02037 or smc00372 or smc01157 or smc00136 or smc01571 or sma2019 or smc00572 or smc04391 or smc02041 or smb21474 or sma2165 or sma1367 or smb20210 or smc01991 or sma1629 or smc00268 or smc00880.
- 5-methyl-3-hydroxy-hexanoyl-ACP <-> H2O + 5-methyl-trans-hex-2-enoyl-ACP in the cytosol. 5-methyl-3-hydroxy-hexanoyl-ACP hydro-lyase (EC 4.2.1.0), encoded by smc02092 or smc04277.
- H+ + NADPH + 5-methyl-trans-hex-2-enoyl-ACP -> NADP + 5-methyl-hexanoyl-ACP in the cytosol. 5-methyl-trans-hex-2-enoyl-ACP:NADP+ oxidoreductase (A-specific) (EC 1.3.1.0), encoded by smb20493.
- H+ + NADH + 5-methyl-trans-hex-2-enoyl-ACP -> NAD + 5-methyl-hexanoyl-ACP in the cytosol. 5-methyl-trans-hex-2-enoyl-ACP:NAD+ oxidoreductase (A-specific) (EC 1.3.1.0), encoded by smc00005 or smc00326.
- H+ + H2O + met-L-ala-L <-> L-Methionine + L-Alanine in the cytosol. aminopeptidase, encoded by sma1473 or smc02825 or (smb21002 or smc00298) or smc00585 or smc02370.
- H2O + ala-L-Thr-L <-> L-Threonine + L-Alanine in the cytosol. aminopeptidase, encoded by smc02825 or sma1473 or smc02370 or (smb21002 or smc00298) or smc00585.
- H2O + ala-L-glu-L <-> L-Alanine + L-Glutamate in the cytosol. aminopeptidase, encoded by smc02825 or sma1473 or smc02370 or (smb21002 or smc00298) or smc00585.
- H+ + L-Glutamate + L-3-Cyanoalanine -> CO2 + H2O + gamma-Glutamyl-3-aminopropiononitrile in the cytosol. (5-Glutamyl)-peptide:amino-acid 5-glutamyltransferase (EC 2.3.2.2), encoded by smb20585.
- H2O + gly-glu-L <-> Glycine + L-Glutamate in the cytosol. aminopeptidase, encoded by smc02825 or sma1473 or smc02370 or (smb21002 or smc00298) or smc00585.
- 2 ATP + H2O + 2 L-Glutamine + Hydrogenobyrinate <-> 2 ADP + PPi + 2 L-Glutamate + Hydrogenobyrinate diamide in the cytosol. Hydrogenobyrinate  <=> Hydrogenobyrinate a,c diamide, encoded by smc04282.
- 2-Oxoglutarate + 4-Hydroxy-L-glutamate <-> L-Glutamate + 4-Hydroxy-2-oxoglutarate in the cytosol. 4-Hydroxy-L-glutamate:2-oxoglutarate aminotransferase (EC 2.6.1.23), encoded by smc04326 or smc01578 or smc00294 or smc00387 or smc02262 or smb20039 or smc01969 or smc04386.
- ATP + L-Glutamate + 10-Formyltetrahydrofolate -> H+ + ADP + Phosphate + 10-Formyl-THF-L-glutamate in the cytosol. 10-Formyltetrahydrofolate:L-glutamate ligase (ADP-forming) (EC 6.3.2.12, 6.3.2.17), encoded by smc02763 and smc02763.
- H2O + N5-Methyl-L-glutamine <-> L-Glutamate + NH3 + N-Methyl-L-glutamate in the cytosol. N-methyl-L-glutamate synthase, encoded by smc02610 and smc02611 and smc02612.
- H2O + NADH + N-Methyl-L-glutamate <-> NAD + Formaldehyde + L-Glutamate in the cytosol. N-methyl glutamate dehydrogenase, encoded by smc02605 and smc02606 and smc02607 and smc02608.
- L-Glutamine + N-acetylglutaminylglutamine <-> L-Glutamate + N-acetylglutaminylglutamine amide in the cytosol. N-acetylglutaminylglutamine amide synthase, encoded by smb20481.
- H+ + NADH + O2 + (CH3)2NH <-> H2O + NAD + Formaldehyde + Methanamine in the cytosol. dimethylamine monooxygenase, encoded by smc04150 and smc04151 and smc04152 and smc04153.
- H+ + NADH + O2 + Stachydrine <-> H2O + NAD + Formaldehyde + N-methyl-L-proline in the cytosol. Stachydrine N-demethylation, encoded by sma0751 and sma0752 and sma0753.
- H2O + O2 + N-methyl-L-proline <-> Formaldehyde + H2O2 + L-Proline in the cytosol. N-methyl-L-proline N-demethylation, encoded by smb21570.
- H2O + gly-asp-L <-> Glycine + L-Aspartate in the cytosol. aminopeptidase (EC 3.4.13.18), encoded by smc02825 or sma1473 or smc02370 or (smb21002 or smc00298) or smc00585.
- H2O + Gly-Cys <-> Glycine + L-Cysteine in the cytosol. Gly-Cys aminopeptidase (EC 3.4.11.2), encoded by smc02825 or sma1473 or smc02370 or (smb21002 or smc00298) or smc00585.
- H2O + gly-asn-L <-> Glycine + L-Asparagine in the cytosol. aminopeptidase, encoded by smc02825 or sma1473 or smc02370 or (smb21002 or smc00298) or smc00585.
- H2O + Gly-Leu <-> Glycine + L-Leucine in the cytosol. Gly-Leu aminopeptidase (EC 3.4.11.2), encoded by smc02825 or sma1473 or smc02370 or (smb21002 or smc00298) or smc00585.
- H2O + L-alanylglycine <-> Glycine + L-Alanine in the cytosol. aminopeptidase (EC 3.4.13.18), encoded by smc02825 or sma1473 or smc02370 or (smb21002 or smc00298) or smc00585.
- H2O + Gly-Gln <-> Glycine + L-Glutamine in the cytosol. aminopeptidase (EC 3.4.13.18), encoded by smc02825 or sma1473 or smc02370 or (smb21002 or smc00298) or smc00585.
- H2O + Gly-Phe <-> Glycine + L-Phenylalanine in the cytosol. Gly-Phe aminopeptidase (EC 3.4.11.2), encoded by smc02825 or sma1473 or smc02370 or (smb21002 or smc00298) or smc00585.
- H2O + Gly-Tyr <-> Glycine + L-Tyrosine in the cytosol. Gly-Try aminopeptidase (EC 3.4.11.2), encoded by smc02825 or sma1473 or smc02370 or (smb21002 or smc00298) or smc00585.
- H2O + Gly-Met <-> Glycine + L-Methionine in the cytosol. aminopeptidase (EC 3.4.13.18), encoded by smc02825 or sma1473 or smc02370 or (smb21002 or smc00298) or smc00585.
- ATP + L-Cysteine + 1-deoxy-D-xylulose5-phosphate + L-Tyrosine -> CO2 + H2O + PPi + L-Alanine + 4-Hydroxy-benzylalcohol + AMP + 4-Methyl-5--2-phosphoethyl-thiazole in the cytosol. thiazole phosphate synthesis, encoded by smb23463 and smb20617.
- H2O + ala-L-asp-L <-> L-Alanine + L-Aspartate in the cytosol. aminopeptidase (EC 3.4.13.18), encoded by smc02825 or sma1473 or smc02370 or (smb21002 or smc00298) or smc00585.
- H2O + Ala-His <-> L-Alanine + L-Histidine in the cytosol. aminopeptidase (EC 3.4.13.18), encoded by smc02825 or sma1473 or smc02370 or (smb21002 or smc00298) or smc00585.
- H2O + Ala-Gln <-> L-Alanine + L-Glutamine in the cytosol. aminopeptidase (EC 3.4.13.18), encoded by smc02825 or sma1473 or smc02370 or (smb21002 or smc00298) or smc00585.
- Acetyl-CoA + 2 L-Glutamine <-> H+ + CoA + H2O + N-acetylglutaminylglutamine in the cytosol. N-acetylglutaminylglutamine synthase, encoded by smb20482.
- Succinate + Cystathionine <-> L-Cysteine + O-Succinyl-L-homoserine in the cytosol. O-Succinyl-L-homoserine succinate-lyase (adding cysteine) (EC 2.5.1.48), encoded by smc02595 or smc01976 or smc01666.
- L-Cysteine -> L-Alanine + S in the cytosol. sulphur atom for Fe_S cluster biogenesis, encoded by smc00529.
- 4 Fe2+ + 2 S -> Iron sulfur cluster in the cytosol. Iron sulfur cluster assembly, encoded by smc01006.
- H+ + ATP + Mg + Pyridoxol + Calomide + hemeO + Oxidized glutathione + Thiamin + Molybdate + Iron sulfur cluster + Homocitrate -> Symbiosis cofactors in the cytosol. Symbiosis cofactors, spontaneous (no gene).
- L-Threonine + ATP <-> ADP + L-Threonine phosphate in the cytosol. Threonine phosphate synthase, encoded by unknown gene.
- H2O + LACT <-> D-Glucose + Galactose in the cytosol. Lactose galactohydrolase (EC 3.2.1.108, 3.2.1.23), encoded by smb21655.
- D-Glucose <-> D-Fructose in the cytosol. xylose isomerase (EC 5.3.1.5), encoded by smc03163.
- ATP + D-Fructose <-> ADP + D-fructose-6-phosphate in the cytosol. ATP:D-fructose 6-phosphotransferase (EC 2.7.1.1, 2.7.1.4), encoded by smc02167 or smc02846 or smb21374 or smc02164.
- PPi + D-fructose-6-phosphate <-> H+ + Phosphate + D-fructose-1,6-bisphosphate in the cytosol. Pyrophosphate:D-fructose-6-phosphate 1-phosphotransferase (EC 2.7.1.90), encoded by smc01852.
- D-glucose-6-phosphate <-> D-fructose-6-phosphate in the cytosol. D-Glucose-6-phosphate ketol-isomerase (EC 5.3.1.9), encoded by smc02042.
- D-mannose-6-phosphate <-> D-fructose-6-phosphate in the cytosol. D-Mannose-6-phosphate ketol-isomerase (EC 5.3.1.8), encoded by smc03111.
- H2O + Lactulose <-> Galactose + D-Fructose in the cytosol. Lactulose galactohydrolase (EC 3.2.1.108, 3.2.1.23), encoded by smb21655.
- D-Psicose <-> D-Fructose in the cytosol. Psicose isomerase, encoded by smb20488.
- H2O + Methyl beta-D-galactoside <-> Galactose + Methane in the cytosol. Methyl beta D galactoside galactohydrolase (EC 3.2.1.108, 3.2.1.23), encoded by smb21655.
- ATP [cytosol] + H2O [cytosol] + fe3 [extracellular space] + 2 Citrate [extracellular space] -> H+ [cytosol] + ADP [cytosol] + Phosphate [cytosol] + fe3 [cytosol] + 2 Citrate [cytosol]. iron (III) dicitrate transport via ABC system, encoded by smb21430.
- Citrate <-> Acetate + Oxaloacetate in the cytosol. Citrate oxaloacetate-lyase ((pro-3S)-CH2COO- -->acetate) (EC 4.1.3.6), encoded by smc03793.
- 2 Rhizobactin core + Decanoate <-> 2 Acetate + Rhizobactin in the cytosol. rhizobactin 1021 synthase, encoded by sma2339.
- H2O + tetra-GlcNac <-> H+ + Acetate + deacetylated tetra-GlcNac in the cytosol. Nod factor backbone deacetylase, encoded by sma0868.
- Acetyl-CoA + deacetylated tetra-GlcNac <-> H+ + CoA + Acetylated, deacetylated tetra-GlcNac in the cytosol. Nod factor acetyltransferase, encoded by sma0772.
- Citrate <-> Isocitrate in the cytosol. citrate hydro-lyase (EC 4.2.1.3), encoded by smc03846.
- Citrate + 2 N4-acetyl-N4-hydroxy-1-aminopropane <-> 2 H2O + Rhizobactin core in the cytosol. rhizobactin 1021 core synthase, encoded by sma2404 and sma2410.
- O2 + 2 Isobutyryl-CoA -> 2 H2O + 2 Methacrylyl-CoA in the cytosol. 2-Methylpropanoyl-CoA:oxygen 2,3-oxidoreductase (EC 1.3.99.2), encoded by sma1400 or smc01639 or sma2091.
- ATP + AIR + H2CO3 -> H+ + ADP + Phosphate + 5'-Phosphoribosyl-4-carboxy-5-aminoimidazole in the cytosol. NCAIR synthetase and NCAIR mutase, encoded by smc04001 and smc04002.
- 0.5 O2 + Precorrin 3A <-> Precorrin 3B in the cytosol. Precorrin 3A + Oxygen <=> Precorrin 3B, encoded by smc03193.
- H2O + 1,3-Bisphospho-D-glycerate -> 2 H+ + Phosphate + 3-Phosphoglycerate in the cytosol. 3-Phospho-D-glyceroyl phosphate phosphohydrolase (EC 3.6.1.7), encoded by smb20590.
- Glycolate + 2-Demethylmenaquinone 8 -> Glyoxalate + 2-Demethylmenaquinol 8 in the cytosol. Glycolate oxidase, encoded by smc00926 and smc00832 and smc00833.
- H2O + NAD + Glyoxalate <-> 2 H+ + NADH + Oxalate in the cytosol. aldehyde dehydrogenase (glyoxylate, NAD), encoded by sma0796 or sma0220.
- Glycolate + Ubiquinone-8 <-> Glyoxalate + Ubiquinol-8 in the cytosol. Glycolate oxidase, encoded by smc00926 and smc00832 and smc00833.
- NAD + TTP <-> NADP + dTDP in the cytosol. NAD kinase (dTTP) (EC 2.7.1.23), encoded by smc01331.
- H2O + 2-Acyl-sn-glycero-3-phosphoethanolamine tetradec-7-enoyl -> H+ + Glycerophosphoethanolamine + tetradecenoate in the cytosol. Lysophospholipase L2 (2-acylglycerophosphoethanolamine, n-C14:1) (EC 3.1.1.5), encoded by smc04041 or smc02818.
- H+ + ATP + CoA + fa3 -> PPi + AMP + fa3coa in the cytosol. FACOAL150(ISO) (EC 6.2.1.3), encoded by smc00592 or smc02162 or smc00965 or smc00261.
- ATP + Undecaprenyl-diphospho-N-acetylmuramoyl--N-acetylglucosamine-L-ala-D-glu-meso-2-6-diaminopimeloyl-D-ala-D-ala + NH3 -> H+ + ADP + Phosphate + Undecaprenyl-diphospho-N-acetylmuramoyl-(N-acetylglucosamine)-L-alanyl-D-glutaminyl-meso-2,6-diaminopimeloyl-D-alanyl-D-alanine in the cytosol. Undecaprenyl-diphospho-N-acetylmuramoyl-(N-acetylglucosamine)- (EC 6.3.1.2), encoded by smc00948.
- H2O + DKDI -> H+ + DKH in the cytosol. rxn03931 (EC 3.7.1.-), encoded by smc01166.
- ATP + DKH <-> ADP + DKHP in the cytosol. ATP:5-dehydro-2-deoxy-D-gluconate 6-phosphotransferase, encoded by smc00432 and smc01165.
- H2O + 2-Acyl-sn-glycero-3-phosphoglycerol tetradec-7-enoyl -> H+ + Glycerophosphoglycerol + tetradecenoate in the cytosol. Lysophospholipase L2 (2-acylglycerophosphoglycerol, n-C14:1) (EC 3.1.1.5), encoded by smc04041 or smc02818.
- H+ + H2O + L-2-Lysophosphatidylethanolamine -> Glycerophosphoethanolamine + ocdca in the cytosol. Lysophospholipase L1 (2-acylglycerophosphoethanolamine, n-C18:0) (periplasm) (EC 3.1.1.5), encoded by smc04041 or smc02818.
- H2O + FAD + D-Alanine <-> Pyruvate + NH3 + FADH2 in the cytosol. D-Amino acid dehydrogenase (EC 1.4.99.1), encoded by smc03265 or smc00797 or smc03200.
- TPP + ALCTT <-> Pyruvate + 2-Hydroxyethyl-ThPP in the cytosol. 2-Acetolactate pyruvate-lyase (carboxylating) (EC 2.2.1.6), encoded by smc01431 and smc01430.
- 2-Oxobutyrate + 2-Hydroxyethyl-ThPP <-> TPP + 2-Aceto-2-hydroxybutanoate in the cytosol. (S)-2-Aceto-2-hydroxybutanoate pyruvate-lyase (carboxylating) (EC 2.2.1.6), encoded by smc01431 and smc01430.
- ALCTT <-> 2-Oxo-3-hydroxyisovalerate in the cytosol. 2-Acetolactate methylmutase (EC 5.4.99.3), encoded by smc04346.
- O2 + 2-Octaprenyl-6-methoxyphenol -> H2O + 2-Octaprenyl-6-methoxy-1,4-benzoquinone in the cytosol. 2-octaprenyl-6-methoxyphenol hydroxylase, encoded by smc03804 or smc00316.
- H+ + ATP + CoA + fa6 -> PPi + AMP + fa6coa in the cytosol. FACOAL160(ISO) (EC 6.2.1.3), encoded by smc00592 or smc02162 or smc00965 or smc00261.
- NAD + Dihydrolipoamide <-> H+ + NADH + Lipoamide in the cytosol. Dihydrolipoamide:NAD+ oxidoreductase (EC 1.8.1.4), encoded by smc02487 or smc03204 or smc01035.
- ATP + H2O + GTP + Sulfate <-> PPi + Phosphate + GDP + APS in the cytosol. Sulfate adenyltransferase, encoded by (smc00091 or sma0855 or smb21223) and (smb21224 or smc00090 or sma0857).
- trdrd + APS -> trdox + Sulfite + AMP in the cytosol. APSPTi (EC 1.8.4.10), encoded by smc00092 and smc00092.
- H2O + trdox + Peptide-L-methionine <-> trdrd + Peptide-L-methionine (R)-S-oxide in the cytosol. peptide-methionine:thioredoxin-disulfide S-oxidoreductase (EC 1.8.4.12), encoded by smc00117 or smc01724 or sma1894.
- H2S2O3 + trdrd + O-Acetyl-L-serine -> Acetate + trdox + Sulfite + L-Cysteine in the cytosol. cysteine synthase (Thiosulfate) (EC 2.5.1.47, 2.5.1.49), encoded by smc00421 or smc01174.
- H+ + ATP + CoA + fa11 -> PPi + AMP + fa11coa in the cytosol. FACOAL170(ISO) (EC 6.2.1.3), encoded by smc00592 or smc02162 or smc00965 or smc00261.
- H+ + NADH + 2-Demethylmenaquinone 8 -> NAD + 2-Demethylmenaquinol 8 in the cytosol. NADH dehydrogenase (demethylmenaquinone-8 & 0 protons) (EC 1.6.5.2, 1.6.5.3), encoded by smc04452 or smb20861.
- H2O + NG,NG-Dimethyl-L-arginine -> Citrulline + (CH3)2NH in the cytosol. NG,NG-Dimethyl-L-arginine dimethylamidohydrolase (EC 3.5.3.18), encoded by smb21304.
- NADPH + 2 O2 + 2 NO <-> H+ + NADP + 2 Nitrate in the cytosol. nitric oxide, NADPH2:oxygen oxidoreductase (EC 1.14.12.17), encoded by sma1191.
- NADH + 2 O2 + 2 NO <-> H+ + NAD + 2 Nitrate in the cytosol. nitric oxide, NAD(P)H2:oxygen oxidoreductase (EC 1.14.12.17), encoded by sma1191.
- H2O + Cystathionine -> Homocysteine + Pyruvate + NH3 in the cytosol. Cystathionine L-homocysteine-lyase (deaminating) (EC 4.4.1.8), encoded by smc02117.
- H+ + ATP + CoA + fa1 -> PPi + AMP + fa1coa in the cytosol. FACOAL140(ISO) (EC 6.2.1.3), encoded by smc00592 or smc02162 or smc00965 or smc00261.
- 2 H2O + Arabinan -> 3 L-Arabinose in the cytosol. alpha-N-arabinofuranosidase (EC 3.2.1.55), encoded by smb20924.
- H+ + NADH + 2-C-methyl-D-erythritol2-4-cyclodiphosphate -> H2O + NAD + 1-Hydroxy-2-methyl-2-butenyl 4-diphosphate in the cytosol. MECDPDH, encoded by smc03888.
- H+ + Tartrate -> CO2 + Glycerate in the cytosol. R Tartrate carboxy lyase (EC 4.1.1.73), encoded by sma1846 and sma1846.
- GMP + dATP <-> GDP + dADP in the cytosol. guanylate kinase (GMP:dATP), encoded by smc00577 or smb21170.
- H+ + ATP + CoA + fa4 -> PPi + AMP + fa4coa in the cytosol. FACOAL150(anteiso) (EC 6.2.1.3), encoded by smc00592 or smc02162 or smc00965 or smc00261.
- H2O + AIR <-> 2 H+ + Phosphate + 0.5 O2 + Toxopyrimidine + Glycolaldehyde in the cytosol. 4-amino-5-hydroxymethyl-2-methylpyrimidine synthetase, encoded by smb20615.
- H+ + AMP + Triphosphate <-> ADP + PPi in the cytosol. adenylate kinase (Inorganic triphosphate), encoded by smc01288.
- 4a-Hydroxytetrahydrobiopterin <-> H2O + Dihydrobiopterin in the cytosol. 4a-hydroxytetrahydrobiopterin hydro-lyase (EC 4.2.1.96), encoded by smc03834.
- Pyrroloquinoline-quinone + Methanol -> Formaldehyde + PQQH2 in the cytosol. rxn00847 (EC 1.1.99.8), encoded by smb20173.
- H+ + NADP + Reducedferredoxin <-> NADPH + Oxidizedferredoxin in the cytosol. Ferredoxin:NADP+ oxidoreductase (EC 1.18.1.2), encoded by smc02122 or sma0811.
- Inositol 1-phosphate <-> D-glucose-6-phosphate in the cytosol. 1L-myo-Inositol-1-phosphate lyase (isomerizing), encoded by smb20249.
- H+ + ATP + CoA + fa12 -> fa12coa + PPi + AMP in the cytosol. FACOAL170(anteiso) (EC 6.2.1.3), encoded by smc00592 or smc02162 or smc00965 or smc00261.
- H2O + 2-tetradec-7-enoyl-sn-glycerol 3-phosphate -> H+ + Glycerol-3-phosphate + tetradecenoate in the cytosol. Lysophospholipase L2 (2-acylglycerophosphotidate, n-C14:1) (EC 3.1.1.5), encoded by smc04041 or smc02818.
- ATP + NH3 + Undecaprenyl-diphospho-N-acetylmuramoyl-(N-acetylglucosamine)-L-alanyl-D-glutamyl-L-lysyl-D-alanyl-D-alanine -> H+ + ADP + Phosphate + Undecaprenyl-diphospho-N-acetylmuramoyl-(N-acetylglucosamine)-L-alanyl-D-glutaminyl-L-lysyl-D-alanyl-D-alanine in the cytosol. Undecaprenyl-diphospho-N-acetylmuramoyl-(N-acetylglucosamine)- (EC 6.3.1.2), encoded by smc00948.
- NAD + 3-Hydroxyisobutyrate <-> H+ + NADH + 3-Oxo-2-methylpropanoate in the cytosol. 3-Hydroxy-2-methylpropanoate:NAD+ oxidoreductase (EC 1.1.1.31), encoded by (smb20710 or smb20751) or (smc01638 or smc02227).
- CoA + NAD + 3-Oxo-2-methylpropanoate <-> CO2 + NADH + Propionyl-CoA in the cytosol. 2-Methyl-3-oxopropanoate:NAD+ oxidoreductase (CoA-propanoylating) (EC 1.2.1.27), encoded by smc00781.
- H2O + NAD + Aminoacetaldehyde -> Glycine + 2 H+ + NADH in the cytosol. aldehyde dehydrogenase (aminoacetaldehyde, NAD), encoded by sma0796 or sma0220.
- H2O + gly-pro-L -> Glycine + H+ + L-Proline in the cytosol. aminopeptidase, encoded by smc02825 or sma1473 or smc02370 or (smb21002 or smc00298) or smc00585.
- H2O + Ala-Leu -> L-Alanine + L-Leucine in the cytosol. aminopeptidase (EC 3.4.13.18), encoded by smc02825 or sma1473 or smc02370 or (smb21002 or smc00298) or smc00585.
- 2-Demethylmenaquinone 8 + S-Adenosyl-L-methionine -> H+ + Menaquinone 8 + S-Adenosyl-homocysteine in the cytosol. S-adenosylmethione:2-demethylmenaquinone methyltransferase, encoded by smc01155.
- H+ + NADH + Menaquinone 8 -> NAD + Menaquinol 8 in the cytosol. NADH dehydrogenase (menaquinone-8 & 0 protons) (EC 1.6.5.3), encoded by smc04452 or smb20861.
- Menaquinone 8 + Glycolate -> Menaquinol 8 + Glyoxalate in the cytosol. Glycolate oxidase, encoded by smc00926 and smc00832 and smc00833.
- Menaquinone 8 + S-Dihydroorotate -> Menaquinol 8 + Orotate in the cytosol. dihydroorotic acid (menaquinone-8) (EC 1.3.3.1), encoded by smc02245.
- 4 H+ + O2 + 4 Cytochrome c2+ <-> 2 H2O + 4 Cytochrome c3+ in the cytosol. Ferrocytochrome-c:oxygen oxidoreductase (EC 1.7.2.1, 1.9.3.1), encoded by (sma0769 or sma1213 or sma0617) or smc01983 or (smc00009 or smb20174 or smb21368) or smc01985 or (smc00010 or smb21370) or (sma0766 or sma0615 or sma1216) or (sma0616 or sma1214 or sma0767) or (sma0765 or sma1220 or sma0612) or (smb21370 or smc00013) or smc01982 or smc03941 or smc01984.
- NADH + Nitrous oxide -> H2O + NAD + N2 in the cytosol. Nitrogen:(NAD) oxidoreductase (N2O-forming) (EC 1.7.99.6), encoded by sma1182.
- H2O + 5-Hydroxyisourate -> CO2 + (R)-Allantoin in the cytosol. rxn04132, encoded by smb20872 or smb21285.
- H2O + 5-Hydroxyisourate -> CO2 + Allantoin in the cytosol. rxn04133, spontaneous (no gene).
- H2O + Allantoin <-> H+ + Allantoate in the cytosol. Allantoin amidohydrolase (EC 3.5.2.5), encoded by sma0552.
- Succinylbenzoyl-CoA -> CoA + 1-4-Dihydroxy-2-naphthoate in the cytosol. O-Succinylbenzoyl-CoA 1,4-dihydroxy-2-naphthoate-lyase (EC 4.1.3.36), encoded by unknown gene.
- H+ + 2-Oxoglutarate + Isochorismate -> CO2 + Pyruvate + SHCHC in the cytosol. isochorismate:2-oxoglutarate:cyclodienyltransferase(decarboxylating, (EC 2.5.1.64, 4.1.1.71, 4.1.3.-), encoded by unknown gene.
- Isopentenyldiphosphate + all-trans-Hexaprenyl diphosphate -> PPi + all-trans-Heptaprenyl diphosphate in the cytosol. trans-hexaprenyltranstransferase (EC 2.5.1.-, 2.5.1.30), encoded by unknown gene.
- Isopentenyldiphosphate + all-trans-Heptaprenyl diphosphate -> PPi + Farnesylfarnesylgeraniol in the cytosol. rxn12008 (EC 2.5.1.-), encoded by unknown gene.
- S-Adenosyl-L-methionine + Putrescine -> CO2 + Spermidine + 5-Methylthioadenosine in the cytosol. Spermidine synthase, encoded by unknown gene.
- ATP + heptosyl-heptosyl-kdo2-lipidA -> ADP + phospho-heptosyl-heptosyl-kdo2-lipidA in the cytosol. LPS heptose kinase I (LPS core synthesis), encoded by unknown gene.
- ADP-L-glycero-D-manno-heptose + phospho-heptosyl-heptosyl-kdo2-lipidA -> ADP + heptosyl-phospho-heptosyl-heptosyl-kdo2-lipidA in the cytosol. heptosyltransferase III (LPS core synthesis), encoded by unknown gene.
- ATP + heptosyl-phospho-heptosyl-heptosyl-kdo2-lipidA -> ADP + phospho-heptosyl-phospho-heptosyl-heptosyl-kdo2-lipidA in the cytosol. LPS heptose kinase II (LPS core synthesis), encoded by unknown gene.
- CMP-KDO + phospho-heptosyl-phospho-heptosyl-heptosyl-kdo2-lipidA -> CMP + kdo-phospho-heptosyl-phospho-heptosyl-heptosyl-kdo2-lipidA in the cytosol. 3-deoxy-D-manno-octulosonic acid transferase III (LPS core biosynthesis), encoded by unknown gene.
- dTDP-rhamnose + kdo-phospho-heptosyl-phospho-heptosyl-heptosyl-kdo2-lipidA -> dTDP + inner core oligosaccharide lipid A in the cytosol. rhamnosyltransferase I (LPS core biosynthesis), encoded by unknown gene.
- UDP-glucose + inner core oligosaccharide lipid A -> UDP + glucosyl-inner core oligosaccharide lipid A in the cytosol. glucosyltransferase I (LPS core synthesis), encoded by smc01222 or smc01221 or smc01220.
- UDP-glucose + glucosyl-inner core oligosaccharide lipid A -> UDP + galactosyl-glucosyl-inner core oligosaccharide lipid A in the cytosol. galactosyltransferase I (LPS core synthesis), encoded by unknown gene.
- UDP-glucose + galactosyl-glucosyl-inner core oligosaccharide lipid A -> UDP + glucosyl-galactosyl-glucosyl-inner core oligosaccharide lipid A in the cytosol. glucosyltransferase II (LPS core synthesis), encoded by smc01222 or smc01221 or smc01220.
- UDP-glucose + glucosyl-galactosyl-glucosyl-inner core oligosaccharide lipid A -> UDP + glucosyl-glucosyl-galactosyl-glucosyl-inner core oligosaccharide lipid A in the cytosol. glucosyltransferase III (LPS core synthesis), encoded by smc01222 or smc01221 or smc01220.
- glucosyl-glucosyl-galactosyl-glucosyl-inner core oligosaccharide lipid A + ADP-L-glycero-D-manno-heptose -> ADP + core oligosaccharide lipid A in the cytosol. heptosyltransferase IV (LPS core synthesis), encoded by unknown gene.
- ATP + Ribitol <-> ADP + Adonitol 1-phosphate in the cytosol. ATP:adonitol 1-phosphotransferase (EC 2.7.1.27), encoded by smc01623.
- NAD + Adonitol 1-phosphate <-> H+ + NADH + L-xylulose 1-phosphate in the cytosol. Adonitol 1-phosphate dehydrogenase, encoded by smc01622.
- L-xylulose 1-phosphate <-> D-Ribulose 1-phosphate in the cytosol. L-xylulose 1-phosphate aldolase, encoded by smc01623.
- H2O + L-arabitol 1-phosphate <-> H+ + ADP + D-Ribulose 1-phosphate in the cytosol. Adonitol 1-phosphate dehydrogenase, encoded by smc01622.
- D-Ribulose 1-phosphate <-> Phosphate + D-Ribulose in the cytosol. D-ribulose 1-phosphate phosphatase, encoded by smc01617.
- ATP + L-Lyxitol <-> ADP + L-arabitol 1-phosphate in the cytosol. ATP:L-arabitol 1-phosphotransferase (EC 2.7.1.27), encoded by smc01623.
- H+ + NADPH + O2 + (CH3)3N <-> H2O + NADP + (CH3)3NO in the cytosol. N,N,N-trimethylamine,NADPH:oxygen oxidoreductase, encoded by smc04149.
- H2O + NAD + Phosphonoacetaldehyde <-> H+ + NADH + Fosfonet in the cytosol. phosphonoacetaldehyde dehydrogenase, encoded by smb21539.
- ATP + CoA + Malonate -> PPi + AMP + Malonyl-CoA in the cytosol. Malonyl-CoA synthetase, encoded by sma0150.
- 17 H+ + Acetyl-CoA + 12 NADPH + 6 Malonyl-CoA -> 7 CoA + 6 CO2 + 5 H2O + 12 NADP + Myristic acid in the cytosol. b-ketoacyl synthetase (n-C14:0), encoded by smc00327 or smc00574 or smc01785 or smc04273.
- 22 H+ + Acetyl-CoA + 15 NADPH + 8 Malonyl-CoA -> 9 CoA + 8 CO2 + octadecenoate + 7 H2O + 15 NADP in the cytosol. b-ketoacyl synthetase (n-C18:1), encoded by smc00327 or smc00574 or smc01785 or smc04273.
- NADPH + O2 + 1,3-Propanediamine <-> H2O + NADP + N4-hydroxy-1-aminopropane in the cytosol. 1,3-diaminopropane monooxygenase, encoded by sma2408.
- Acetyl-CoA + N4-hydroxy-1-aminopropane <-> CoA + N4-acetyl-N4-hydroxy-1-aminopropane in the cytosol. N4-hydroxy-1-aminopropane O-acetyltransferase, encoded by sma2406.
- 2 UDP-N-acetylglucosamine <-> 2 UDP + di-GlcNac in the cytosol. N-acetylglucosaminyltransferase, disaccharide, encoded by sma0866.
- UDP-N-acetylglucosamine + di-GlcNac <-> UDP + tri-GlcNac in the cytosol. N-acetylglucosaminyltransferase, trisaccharide, encoded by sma0866.
- UDP-N-acetylglucosamine + tri-GlcNac <-> UDP + tetra-GlcNac in the cytosol. N-acetylglucosaminyltransferase, tetrasaccharide, encoded by sma0866.
- ATP + D-Chondrosamine -> ADP + D-Galactosamine 6-phosphate in the cytosol. Galactosamine kinase, encoded by smb21217.
- ATP + Phycite <-> ADP + D-Erythritol 4-phosphate in the cytosol. ATP:erythritol 4-phosphotransferase (EC 2.7.1.27), encoded by smc01623.
- NAD + D-Erythritol 4-phosphate <-> H+ + NADH + D-Erythrulose in the cytosol. Erythritol 4-phosphate dehydrogenase, encoded by smc01620.
- NAD + D-Erythrulose <-> H+ + NADH + 3-keto-erythrose-4-phosphate in the cytosol. D-erythrulose-1-P dehydrogenase, encoded by smc01616.
- NAD + 3-keto-erythrose-4-phosphate <-> H+ + NADH + 3-keto-erythronate-4-phosphate in the cytosol. 3-keto-erythrose-4-phosphate dehydrogenase, encoded by unknown gene.
- H2O + O2 + Urate -> CO2 + H2O2 + Allantoin in the cytosol. uricase (EC 1.7.3.3), encoded by smc04388 or smc01534.
- 100 ATP + 100 H2O + 18.95 TTP + 18.95 dATP + 31.05 dCTP + 31.05 dGTP -> 100 H+ + 100 ADP + 100 PPi + 100 Phosphate + DNA in the cytosol. DNA synthesis, encoded by smc01231 and smc02782 and smc01567 and unknown genes and smc02802 and (smc03788 or sma0892 or smc01375) and (smc00024 or smc01910) and smc01233 and smc02069 and unknown gene and (smc03959 or smb20912) and smc02070 and smc01018 and smc01364 and (smc00617 or smc01167) and smc02905 and smc01461 and smc00415 and smc02496 and unknown gene and smc01878 and smc01761.
- 121.91 ATP + 100 H2O + 28.09 CTP + 28.09 GTP + 21.91 UTP -> 100 H+ + 100 ADP + 100 PPi + 100 Phosphate + RNA in the cytosol. RNA transcription, encoded by smc02700 and smc01563 and smc01720 and unknown gene and smc01285 and unknown gene and smc03861 and smc00659 and smc01316 and unknown gene and smc02652 and smc01317 and smc02912.
- 4.2 ATP + 19930 GTP + 582 L-Glutamyl-tRNA-Glu + 1197 L-Alanyl-tRNA + 730 L-Arginyl-tRNA + 263 Asn-tRNA(Asn) + 529 L-Aspartyl-tRNA(Asp) + 93 L-Cysteinyl-tRNA(Cys) + 289 Gln-tRNA(Gln) + 843 Glycyl-tRNA(Gly) + 210 L-Histidyl-tRNA(His) + 546 L-Isoleucyl-tRNA(Ile) + 1015 L-Leucyl-tRNA + 319 L-Lysyl-tRNA + 213 L-Methionyl-tRNA + 393 L-Phenylalanyl-tRNA(Phe) + 501 L-Prolyl-tRNA(Pro) + 578 L-Seryl-tRNA(Ser) + 513 L-Threonyl-tRNA(Thr) + 138 L-Tryptophanyl-tRNA(Trp) + 228 L-Tyrosyl-tRNA(Tyr) + 755 L-Valyl-tRNA(Val) + 30 N-Formylmethionyl-tRNA -> 4.2 ADP + 9964 H2O + 19934.2 Phosphate + 19930 GDP + 582 tRNA-Glu + 501 tRNA(Pro) + 1197 tRNA(Ala) + 730 tRNA(Arg) + 263 tRNA(Asn) + 529 tRNA(Asp) + 93 tRNA(Cys) + 289 tRNA(Gln) + 843 tRNA(Gly) + 210 tRNA(His) + 546 tRNA(Ile) + 1015 tRNA(Leu) + 319 tRNA(Lys) + 243 tRNA(Met) + 393 tRNA(Phe) + 578 tRNA(Ser) + 513 tRNA(Thr) + 138 tRNA(Trp) + 228 tRNA(Tyr) + 755 tRNA(Val) + Protein in the cytosol. protein synthesis reaction, encoded by smc00323 and smc00335 and smc00363 and smc00364 and smc01152 and smc04434 and smc00565 and smc00567 and smc00568 and smc01803 and smc01804 and smc01369 and smc01321 and smc01320 and smc01319 and smc01318 and smc01314 and smc01313 and smc01310 and smc01309 and smc01308 and smc01307 and smc01306 and smc01305 and smc01304 and smc01303 and smc01302 and smc01301 and smc01300 and smc01299 and smc01298 and smc01297 and smc01296 and smc01295 and smc01294 and smc01293 and smc01292 and smc01291 and smc01290 and smc01287 and smc01286 and smc01283 and smc02101 and smc00485 and smc04320 and smc02692 and smc00704 and smc03990 and smc04003 and smc03934 and smc03770 and smc03772 and smc03859 and smc03863 and smc03881 and (smc02676 or smc02675 or smc03222) and (smc02668 or smc02462 or smc03220) and (smc02669 or smc02535 or smc03221).
- UDP-glucose + alpha-D-Galactosyl-diphosphoundecaprenol <-> UDP + EPSI intermediate - 1 galactose 1 glucose in the cytosol. Glucosyltransferase, encoded by smb20957.
- UDP-glucose + EPSI intermediate - 1 galactose 1 glucose <-> UDP + EPSI intermediate - 1 galactose 2 glucose in the cytosol. Glucosyltransferase, encoded by smb20956.
- Acetyl-CoA + EPSI intermediate - 1 galactose 2 glucose <-> CoA + EPSI intermediate - 1 galactose 2 glucose 1 acetyl in the cytosol. Acetyltransferase, encoded by smb20943.
- UDP-glucose + EPSI intermediate - 1 galactose 2 glucose 1 acetyl <-> UDP + EPSI intermediate - 1 galactose 3 glucose 1 acetyl in the cytosol. Glucosyltransferase, encoded by smb20958.
- UDP-glucose + EPSI intermediate - 1 galactose 3 glucose 1 acetyl <-> UDP + EPSI intermediate - 1 galactose 4 glucose 1 acetyl in the cytosol. Glucosyltransferase, encoded by smb20959.
- UDP-glucose + EPSI intermediate - 1 galactose 4 glucose 1 acetyl <-> UDP + EPSI intermediate - 1 galactose 5 glucose 1 acetyl in the cytosol. Glucosyltransferase, encoded by smb20948.
- UDP-glucose + EPSI intermediate - 1 galactose 5 glucose 1 acetyl <-> UDP + EPSI intermediate - 1 galactose 6 glucose 1 acetyl in the cytosol. Glucosyltransferase, encoded by smb21690.
- Succinyl-CoA + EPSI intermediate - 1 galactose 6 glucose 1 acetyl <-> UDP + EPSI intermediate - 1 galactose 6 glucose 1 acetyl 1 succinyl in the cytosol. Succinyltransferase, encoded by smb20954.
- UDP-glucose + EPSI intermediate - 1 galactose 6 glucose 1 acetyl 1 succinyl <-> UDP + EPSI intermediate - 1 galactose 7 glucose 1 acetyl 1 succinyl in the cytosol. Glucosyltransferase, encoded by unknown gene.
- H2O + Phosphoenolpyruvate + EPSI intermediate - 1 galactose 7 glucose 1 acetyl 1 succinyl <-> H+ + Phosphate + EPSI intermediate - 1 galactose 7 glucose 1 acetyl 1 succinyl 1 pyruvate in the cytosol. Pyruvyltransferase, encoded by smb20949.
- O2 + FMNH2 <-> H2O + D-Erythrose4-phosphate + Dimethylbenzimidazole in the cytosol. 5,6-dimethylbenzimidazole synthase, encoded by smc00166.
- Acetyl-CoA + Carboxybiotin-carboxyl-carrier protein -> Holo-[carboxylase] + Malonyl-CoA in the cytosol. Acetyl-CoA:carbon-dioxide ligase (ADP-forming) (EC 6.4.1.2), encoded by smc02764 and smc00690.
- ATP + H2CO3 + Holo-[carboxylase] <-> H+ + ADP + Phosphate + Carboxybiotin-carboxyl-carrier protein in the cytosol. biotin-carboxyl-carrier-protein:carbon-dioxide ligase (ADP-forming) (EC 6.3.4.14), encoded by smc01345 and smc01344.
- FADH2 + Tiglyl-CoA -> FAD + 2-Methylbutyryl-CoA in the cytosol. (S)-2-methylbutanoyl-CoA:acceptor 2,3-oxidoreductase (EC 1.3.99.12), encoded by smb20753.
- O2 + 2 2-Methylbutyryl-CoA -> 2 H2O + 2 Tiglyl-CoA in the cytosol. (S)-2-methylbutanoyl-CoA:oxygen 2,3-oxidoreductase (EC 1.3.99.2), encoded by sma1400 or smc01639 or sma2091.